Alanine and Aspartate Metabolism in an organism or community that the file does not name
Subsystem of DSM27147_S345.asm1 (Gibbons-Lab/2023_cdiff_venturelli), a genome-scale metabolic model of an organism or community that the file does not name. It holds 6 reactions and 16 genes.
The model file names no subsystems; reactions are grouped by the subsystem or pathway that their identifiers have in BiGG, VMH, KEGG or MetaCyc, so a group may be only a fragment of its pathway.

1. Alanine racemase, EC 5.1.1.1
   L-Alanine <=> D-Alanine  (cytosol)
   Genes: DSM27147_S345_k141_12_393 or DSM27147_S345_k141_152_10 or DSM27147_S345_k141_159_101 or DSM27147_S345_k141_228_2 or DSM27147_S345_k141_269_266 or DSM27147_S345_k141_41_16

2. Aspartate racemase, EC 5.1.1.13
   D-Aspartate <=> L-Aspartate  (cytosol)
   Genes: DSM27147_S345_k141_269_42

3. Asparagine synthase (glutamine-hydrolysing), EC 6.3.5.4
   L-Aspartate + ATP + L-Glutamine + H2O => AMP + L-Asparagine + L-Glutamate + H+ + Diphosphate  (cytosol)
   Genes: DSM27147_S345_k141_12_389 or DSM27147_S345_k141_160_15 or DSM27147_S345_k141_82_49

4. L-asparaginase, EC 3.5.1.1, 3.5.1.38, 3.5.5.4
   L-Asparagine + H2O => L-Aspartate + Ammonium  (cytosol)
   Genes: DSM27147_S345_k141_12_389 or DSM27147_S345_k141_160_15 or DSM27147_S345_k141_82_49

5. Asparagine synthetase, EC 6.3.1.1, 6.3.5.4
   L-Aspartate + ATP + Ammonium => AMP + L-Asparagine + H+ + Diphosphate  (cytosol)
   Genes: DSM27147_S345_k141_159_25

6. Aspartate transaminase, EC 2.6.1.1
   2-Oxoglutarate + L-Aspartate <=> L-Glutamate + Oxaloacetate  (cytosol)
   Genes: DSM27147_S345_k141_148_32 or DSM27147_S345_k141_204_117 or DSM27147_S345_k141_230_96 or DSM27147_S345_k141_279_87 or DSM27147_S345_k141_35_1

Genes: DSM27147_S345_k141_12_393, DSM27147_S345_k141_152_10, DSM27147_S345_k141_159_101, DSM27147_S345_k141_228_2, DSM27147_S345_k141_269_266, DSM27147_S345_k141_41_16, DSM27147_S345_k141_12_389, DSM27147_S345_k141_160_15, DSM27147_S345_k141_82_49, DSM27147_S345_k141_159_25, DSM27147_S345_k141_269_42, DSM27147_S345_k141_148_32, DSM27147_S345_k141_204_117, DSM27147_S345_k141_230_96, DSM27147_S345_k141_279_87, DSM27147_S345_k141_35_1